Path2Models BMID000000142204: Biotin metabolism
Organism: Streptomyces venezuelae (strain ATCC 10712 / CBS 650.69 / DSM 40230 / JCM 4526 / NBRC 13096 / PD 04745)
15 reactions and 19 genes.
The model assigns no subsystems; reactions are grouped by the KEGG pathway of their KEGG reaction, so a group may be only a fragment of its pathway. Arrows are two-way because the pipeline did not curate directions.

1. Biotinyl-5'-AMP:apo-[carboxylase] ligase (AMP-forming) (MNXR48741_i), EC 6.3.4.10, 6.3.4.11, 6.3.4.15, 6.3.4.9
   H(+) + AMP + Holo-[carboxylase] <-> biotinyl-5'-AMP + Apo-[carboxylase]  (intracellular)
   Genes: SVEN_4599
   KEGG R05145

2. biotin:CoA ligase (AMP-forming) (MNXR934_i), EC 6.2.1.11, 6.3.4.10, 6.3.4.11, 6.3.4.15, 6.3.4.9
   H(+) + ATP + biotin <-> diphosphate(3-) + biotinyl-5'-AMP  (intracellular)
   Genes: SVEN_4599
   KEGG R01074

3. dethiobiotin:sulfur sulfurtransferase (MNXR59220_i), EC 2.8.1.6
   2 H(+) + dethiobiotin(1-) + 2 S-adenosyl-L-methionine + 2 e(-) + a sulfur acceptor <-> biotin + 2 5'-deoxyadenosine + 2 L-methionine zwitterion  (intracellular)
   Genes: SVEN_0844
   KEGG R01078

4. 7,8-Diaminononanoate:carbon-dioxide cyclo-ligase (MNXR1455_i), EC 6.3.3.3
   3 H(+) + dethiobiotin(1-) + ADP + phosphate <-> 7,8-diaminononanoate cation + CO(2) + ATP  (intracellular)
   Genes: SVEN_0846
   KEGG R03182

5. 6-Carboxyhexanoyl-CoA:L-alanine C-carboxyhexanoyltransferase (decarboxylating) (MNXR733_i), EC 2.3.1.47
   H(+) + L-alanine zwitterion + pimeloyl-CoA(5-) <-> 8-amino-7-oxononanoic acid zwitterion + CoA + CO(2)  (intracellular)
   Genes: SVEN_0843
   KEGG R03210

6. S-Adenosyl-L-methionine:8-amino-7-oxononanoate aminotransferase (MNXR700_i), EC 2.6.1.62
   8-amino-7-oxononanoic acid zwitterion + S-adenosyl-L-methionine <-> 7,8-diaminononanoate cation + S-adenosyl-4-methylthio-2-oxobutanoate  (intracellular)
   Genes: SVEN_0845
   KEGG R03231

7. RXN-11484.c (MNXR61376_i), EC 2.3.1.47
   8-amino-7-oxononanoic acid zwitterion + CO(2) + holo-[acyl-carrier protein] <-> Pimelyl-[acyl-carrier protein] + L-alanine zwitterion  (intracellular)
   Genes: SVEN_0843
   KEGG R10124

8. glutaryl-[acp]-methyl-ester:malonyl-[acyl-carrier protein] C-acyltransferase (decarboxylating) (MNXR61371_i), EC 2.3.1.179, 2.3.1.41
   CO(2) + holo-[acyl-carrier protein] + 3-Ketopimeloyl-[acp] methyl ester <-> carboxyacetyl-[acyl-carrier protein] + Glutaryl-[acp] methyl ester  (intracellular)
   Genes: SVEN_2210 or SVEN_6196 or SVEN_6237
   KEGG R10119

9. glutaryl-[acp]-methyl-ester:NADP+ oxidoreductase (MNXR61370_i), EC 1.3.1.10
   H(+) + NADPH + Enoylglutaryl-[acp] methyl ester <-> NADP(+) + Glutaryl-[acp] methyl ester  (intracellular)
   Genes: SVEN_1449 or SVEN_6195
   KEGG R10118

10. 3-hydroxyglutaryl-[acp]-methyl-ester:NADP+ oxidoreductase (MNXR61368_i), EC 1.1.1.100
   H(+) + NADPH + 3-Ketoglutaryl-[acp] methyl ester <-> NADP(+) + 3-Hydroxyglutaryl-[acp] methyl ester  (intracellular)
   Genes: SVEN_0906 or SVEN_0926 or SVEN_1450 or SVEN_1477 or SVEN_1531 or SVEN_1666 or SVEN_1999 or SVEN_6243
   KEGG R10116

11. 3-hydroxyglutaryl-[acp]-methyl-ester hydro-lyase (MNXR61369_i), EC 4.2.1.59
   H2O + Enoylglutaryl-[acp] methyl ester <-> 3-Hydroxyglutaryl-[acp] methyl ester  (intracellular)
   Genes: SVEN_6242
   KEGG R10117

12. 3-hydroxypimeloyl-[acp]-methyl-ester:NADP+ oxidoreductase (MNXR61372_i), EC 1.1.1.100
   H(+) + NADPH + 3-Ketopimeloyl-[acp] methyl ester <-> NADP(+) + 3-Hydroxypimeloyl-[acp] methyl ester  (intracellular)
   Genes: SVEN_0906 or SVEN_0926 or SVEN_1450 or SVEN_1477 or SVEN_1531 or SVEN_1666 or SVEN_1999 or SVEN_6243
   KEGG R10120

13. 3-hydroxypimeloyl-[acp]-methyl-ester hydro-lyase (MNXR61373_i), EC 4.2.1.59
   H2O + Enoylpimeloyl-[acp] methyl ester <-> 3-Hydroxypimeloyl-[acp] methyl ester  (intracellular)
   Genes: SVEN_6242
   KEGG R10121

14. pimelyl-[acyl-carrier protein]-methyl-ester:NADP+ oxidoreductase (MNXR61374_i), EC 1.3.1.10
   H(+) + NADPH + Enoylpimeloyl-[acp] methyl ester <-> Pimelyl-[acyl-carrier protein] methyl ester + NADP(+)  (intracellular)
   Genes: SVEN_1449 or SVEN_6195
   KEGG R10122

15. malonyl-[acyl-carrier protein]-methyl-ester:malonyl-[acyl-carrier protein] C-acyltransferase (MNXR61367_i), EC 2.3.1.179, 2.3.1.41
   CO(2) + holo-[acyl-carrier protein] + 3-Ketoglutaryl-[acp] methyl ester <-> carboxyacetyl-[acyl-carrier protein] + Malonyl-[acp] methyl ester  (intracellular)
   Genes: SVEN_2210 or SVEN_6196 or SVEN_6237
   KEGG R10115